AGORA 1.03 Prevotella denticola F0289: Methionine and cysteine metabolism
Organism: Prevotella denticola F0289
15 reactions and 10 genes.

1. S-adenosylhomocysteine nucleosidase reversible (AHCYSNS_r), EC 3.2.2.9
   S-Adenosyl-L-homocysteine + H2O <=> Adenine + S-Ribosyl-L-homocysteine  (cytosol)
   Genes: (g.3366.peg.1045) and (g.3366.peg.1045)

2. ribosylhomocysteinase (RHC)
   H2O + S-Ribosyl-L-homocysteine => L-homocysteine + D-ribose  (cytosol)

3. O-Acetyl-L-homoserine acetate-lyase (AHSERL3)
   O-Acetyl-L-homoserine + Reduced thioredoxin + thiosulfate(2-) <=> acetate + H+ + L-homocysteine + Sulfite + Oxidized thioredoxin  (cytosol)
   Genes: 767031.3.peg.245

4. cysteine synthase (Thiosulfate) (CYSS3r)
   O-Acetyl-L-serine + Reduced thioredoxin + thiosulfate(2-) <=> acetate + L-cysteine + H+ + Sulfite + Oxidized thioredoxin  (cytosol)
   Genes: 767031.3.peg.246

5. Cystathionine Beta-Synthase (CYSTS), EC 4.2.1.22
   L-homocysteine + L-serine => L-cystathionine + H2O  (cytosol)

6. Cystathionine G-Lyase (CYSTGL), EC 4.4.1.1
   L-cystathionine + H2O => 2-Oxobutanoate + L-cysteine + Ammonium  (cytosol)

7. 5 methyltetrahydropteroyltriglutamate homocysteine S methyltransferase (MTHPTGHM)
   5 Methyltetrahydropteroyltri L glutamate + L-homocysteine => L-methionine + Tetrahydropteroyltri L glutamate  (cytosol)
   Genes: 767031.3.peg.966

8. Methionine Adenosyltransferase (METAT), EC 2.5.1.6
   ATP + H2O + L-methionine => S-Adenosyl-L-methionine + phosphate + Diphosphate  (cytosol)
   Genes: g.3366.peg.1331

9. S-ribosylhomocysteine cleavage enzyme (RHCCE), EC 4.4.1.21
   S-Ribosyl-L-homocysteine => 4,5-dihydroxy-2,3-pentanedione + L-homocysteine  (cytosol)
   Genes: g.3366.peg.1427

10. O-acetylhomoserine (thiol)-lyase (AHSERL2), EC 2.5.1.49
   O-Acetyl-L-homoserine + Hydrogen sulfide => acetate + H+ + L-homocysteine  (cytosol)
   Genes: 767031.3.peg.245

11. homoserine O-succinyltransferase (HSST), EC 2.3.1.46
   L-homoserine + Succinyl-CoA => CoA + O-Succinyl-L-homoserine  (cytosol)
   Genes: 767031.3.peg.1512

12. O-succinylhomoserine lyase (H2S), irreversible (SHSL2), EC 2.5.1.-, 2.5.1.48
   Hydrogen sulfide + O-Succinyl-L-homoserine => H+ + L-homocysteine + Succinate  (cytosol)
   Genes: g.3366.peg.1051

13. Serine acetyltransferase (EC 2.3.1.30) (SERATi)
   Acetyl-CoA + L-serine => O-Acetyl-L-serine + CoA  (cytosol)
   Genes: 767031.3.peg.1244

14. cysteine synthase (CYSS), EC 2.5.1.47, 2.5.1.65
   O-Acetyl-L-serine + Hydrogen sulfide => acetate + L-cysteine + H+  (cytosol)
   Genes: 767031.3.peg.246

15. L-Serine Ammonia-Lyase Ec:4.3.1.17 (r0060)
   L-serine => Ammonium + pyruvate  (cytosol)
   Genes: g.3366.peg.97